Vitamin B6 metabolism in Salmonella enterica subsp enterica serovar Enteritidis str CDC 2010K 1441
Subsystem of AGORA2 Salmonella enterica subsp enterica serovar Enteritidis str CDC 2010K 1441, a genome-scale metabolic model of Salmonella enterica subsp enterica serovar Enteritidis str CDC 2010K 1441, version 2.01. It holds 13 reactions and 13 genes.

reaction | equation | compartment | EC | gene rule | PMID
pyridoxine 5-phosphate synthase | 3-Amino-2-oxopropyl phosphate + 1-deoxy-D-xylulose 5-phosphate => 2 H2O + H+ + Pyridoxine 5-phosphate + phosphate | cytosol | 2.6.99.2 | 882878.3.143.peg | -
Pyridoxine 5-Phosphate Oxidase | O2 + Pyridoxine 5-phosphate => Hydrogen peroxide + Pyridoxal 5-phosphate | cytosol | 1.4.3.5 | 882878.3.3409.peg | -
Pyridoxal 5-Phosphate Phosphatase | H2O + Pyridoxal 5-phosphate => phosphate + Pyridoxal | cytosol | 3.1.3.74 | 882878.3.2250_16.peg or 882878.3.4133_16.peg | -
Pyridoxal Kinase | ATP + Pyridoxal => ADP + H+ + Pyridoxal 5-phosphate | cytosol | 2.7.1.35 | 882878.3.2458_11.peg or 882878.3.3407_11.peg | -
pyridoxine 5-phosphate oxidase (anaerboic | NAD+ + Pyridoxine 5-phosphate => H+ + NADH + Pyridoxal 5-phosphate | cytosol | 1.4.3.5 | - | -
Erythronate 4-phosphate (4per) dehydrogenase | 4-Phospho-D-erythronate + NAD+ <=> H+ + NADH + 2-Oxo-3-hydroxy-4-phosphobutanoate | cytosol | 1.1.1.290 | 882878.3.2389_3.peg | -
O-Phospho-4-hydroxy-L-threonine:2-oxoglutarate aminotransferase | L-glutamate + 2-Oxo-3-hydroxy-4-phosphobutanoate <=> 2-Oxoglutarate + O-Phospho-4-hydroxy-L-threonine | cytosol | 2.6.1.52 | 882878.3.4297.peg | -
4-Hydroxy-L-threonine synthase | H2O + O-Phospho-4-hydroxy-L-threonine => 4-Hydroxy-L-threonine + phosphate | cytosol | 4.2.3.1 | SEEE1441_RS38965 | -
NAD-dependent threonine 4-phosphate dehydrogenase | NAD+ + O-Phospho-4-hydroxy-L-threonine <=> 2-Amino-3-oxo-4-phosphonooxybutyrate + H+ + NADH | cytosol | 1.1.1.262 | 882878.3.1286_6.peg | -
Pyridoxine biosynthesis glutamine amidotransferase | Glyceraldehyde 3-phosphate + L-glutamine + D-ribulose 5-phosphate(2-) => L-glutamate + 3 H2O + H+ + phosphate + Pyridoxal 5-phosphate | cytosol | 2.4.2.- | - | -
Pyridoxamine Kinase | ATP + Pyridoxamine => ADP + H+ + Pyridoxamine 5-phosphate | cytosol | 2.7.1.35 | SEEE1441_RS39915 or SEEE1441_RS35560 | -
Pyridoxamine 5-Phosphate Oxidase | H2O + O2 + Pyridoxamine 5-phosphate => Hydrogen peroxide + Ammonium + Pyridoxal 5-phosphate | cytosol | 1.4.3.5 | SEEE1441_RS39925 | -
Pyridoxine Kinase | ATP + Pyridoxine => ADP + H+ + Pyridoxine 5-phosphate | cytosol | 2.7.1.35 | SEEE1441_RS35560 or SEEE1441_RS39915 | -